blankName (saracardoso/Metabolic_Models): Drug metabolism (part 2 of 4)
Organism: Homo sapiens
572 reactions and 55 genes.

- 6'-beta-hydroxy simvastatin lactone → 3'-hydroxy-simvastatin-lactone form in the endoplasmic reticulum. acid catalyzed rearrangement of 6-beta-hydroxy-simvastatin to 3-hydroxy simvastatin (EC 1.14.13.-, 1.14.14.1), encoded by CYP2D6 or CYP3A5 or CYP2C8 or CYP3A4. PMID 9321523, 9804052, 1976071, 1971563, 15998357, 9217719, 16388406. Closed in the default model.
- 3'-hydroxy-simvastatin-lactone form [endoplasmic reticulum] → 3'-hydroxy-simvastatin-lactone form [cytosol]. 3HSMVitr, no gene assigned. Closed in the default model.
- H2O + 3'-hydroxy-simvastatin-lactone form → H+ + 3'-hydroxy-simvastatin-acid form in the cytosol. conversion of 3-hydroxy simvastatin lactone to acid form (EC 3.1.1.2), encoded by PON3. PMID 1976071, 9321523. Closed in the default model.
- ATP [cytosol] + H2O [cytosol] + 3'-hydroxy-simvastatin-acid form [cytosol] → ADP [cytosol] + H+ [cytosol] + Pi [cytosol] + 3'-hydroxy-simvastatin-acid form [extracellular]. efflux of 3-hydroxy-simvastatin-acid form into bile, no gene assigned. Closed in the default model.
- 6'-beta-hydroxy simvastatin lactone [endoplasmic reticulum] → 6'-beta-hydroxy simvastatin lactone [cytosol]. 6HSMVitr, no gene assigned. Closed in the default model.
- H2O + 6'-beta-hydroxy simvastatin lactone → H+ + 6'-beta-hydroxy simvastatin acid in the cytosol. conversion of 6-beta-hydroxy simvastatin lactone to acid form (EC 3.1.1.2), encoded by PON3. PMID 1976071, 9321523. Closed in the default model.
- ATP [cytosol] + H2O [cytosol] + 6'-beta-hydroxy simvastatin acid [cytosol] → ADP [cytosol] + H+ [cytosol] + Pi [cytosol] + 6'-beta-hydroxy simvastatin acid [extracellular]. efflux of 6-beta-hydroxy simvastatin acid into bile, no gene assigned. Closed in the default model.
- H+ + NADPH + O2 + simvastatin lactone form → 2 H2O + NADP+ + 6'-exomethylene-simvastatin-lactone form in the endoplasmic reticulum. oxidation of simvastatin to 6-exomethylene lactone form (EC 1.14.13.-, 1.14.14.1), encoded by CYP2D6 or CYP3A5 or CYP2C8 or CYP3A4. PMID 9321523, 9804052, 1976071, 1971563, 15998357, 9217719, 16388406. Closed in the default model.
- NADPH + 2 O2 + 6'-exomethylene-simvastatin-lactone form → H2O2 + NADP+ + 6'-beta-carboxy-simvastatin-lactone form in the endoplasmic reticulum. oxidation of 6-exomethylene simvastatin to 6-beta-hydroxy carboxy simvastatin lactone form (EC 1.14.13.-, 1.14.14.1), encoded by CYP2D6 or CYP3A5 or CYP2C8 or CYP3A4. PMID 9321523, 9804052, 1976071, 1971563, 15998357, 9217719, 16388406. Closed in the default model.
- H+ + H2O + NADPH + O2 + 6'-exomethylene-simvastatin-lactone form → H2O2 + NADP+ + 6'-beta-hydroxy-methyl-simvastatin-lactone form in the endoplasmic reticulum. oxidation of 6-exomethylene simvastatin to 6-beta-hydroxy methyl simvastatin (EC 1.14.13.-, 1.14.14.1), encoded by CYP2D6 or CYP3A5 or CYP2C8 or CYP3A4. PMID 9321523, 9804052, 1976071, 1971563, 15998357, 9217719, 16388406. Closed in the default model.
- simvastatin dihydroxy acid form [cytosol] → simvastatin dihydroxy acid form [endoplasmic reticulum]. SMVACIDitr, no gene assigned. Closed in the default model.
- UDP-glucuronate + simvastatin dihydroxy acid form → UDP + simvastatin-acyl-glucuronide in the endoplasmic reticulum. glucuronidation of the open acid form of simvastatin (EC 2.4.1.17), encoded by UGT1A1 or UGT1A3. PMID 11950779.
- H2O + simvastatin-acyl-glucuronide → glucuronate + H+ + simvastatin dihydroxy acid form in the endoplasmic reticulum. beta-glucuronidation of simvastatin-acyl-glucuronide to simvastatin dihydroxy acid form (EC 3.2.1.31), encoded by GUSB. PMID 11950779.
- simvastatin-acyl-glucuronide → glucuronate + simvastatin lactone form in the endoplasmic reticulum. spontaneous conversion of glucuronide to lactone form of simvastatin, no gene assigned. PMID 11950779. Closed in the default model.
- pravastatin → 3-alpha-iso-pravastatin in the cytosol. isomerization of pravastatin to 3-alpha-iso-pravastatin in hepatocytes, no gene assigned. PMID 9929499, 1680649, 11192473, 9804052. Closed in the default model.
- ATP [cytosol] + H2O [cytosol] + 3-alpha-iso-pravastatin [cytosol] → ADP [cytosol] + H+ [cytosol] + Pi [cytosol] + 3-alpha-iso-pravastatin [extracellular]. efflux of 3-alpha-iso-pravastatin into bile, encoded by ABCC2 or ABCB11 or ABCG2. PMID 16714062, 17177112. Closed in the default model.
- HCO3- [cytosol] + 3-alpha-iso-pravastatin [extracellular] → HCO3- [extracellular] + 3-alpha-iso-pravastatin [cytosol]. uptake of 3-alpha-iso-pravastatin by hepatocytes, encoded by SLCO1B1 or SLCO2B1. PMID 17177112. Closed in the default model.
- 3-alpha-iso-pravastatin [cytosol] → 3-alpha-iso-pravastatin [extracellular]. 3-alpha-iso-pravastatin exit into portal blood, no gene assigned. PMID 11192473. Closed in the default model.
- pravastatin → 6-epipravastatin in the cytosol. isomerization of pravastatin to 6-epi-pravastatin in hepatocytes, no gene assigned. PMID 9929499, 1680649, 11192473, 9804052. Closed in the default model.
- ATP [cytosol] + H2O [cytosol] + 6-epipravastatin [cytosol] → ADP [cytosol] + H+ [cytosol] + Pi [cytosol] + 6-epipravastatin [extracellular]. efflux of 6-epipravastatin into bile, encoded by ABCC2 or ABCB11 or ABCG2. PMID 16714062, 17177112. Closed in the default model.
- HCO3- [cytosol] + 6-epipravastatin [extracellular] → HCO3- [extracellular] + 6-epipravastatin [cytosol]. uptake of 6-epi-pravastatin by hepatocytes, encoded by SLCO1B1 or SLCO2B1. PMID 17177112. Closed in the default model.
- 6-epipravastatin [cytosol] → 6-epipravastatin [extracellular]. 6-epi-pravastatin exit into portal blood, no gene assigned. PMID 11192473. Closed in the default model.
- ATP [cytosol] + H2O [cytosol] + pravastatin [cytosol] → ADP [cytosol] + H+ [cytosol] + Pi [cytosol] + pravastatin [extracellular]. pravastatin efflux into lumen for excretion into feces, encoded by ABCC2 or ABCG2. PMID 17177112. Closed in the default model.
- H+ [extracellular] + pravastatin [extracellular] → H+ [cytosol] + pravastatin [cytosol]. uptake of pravastatin by enterocytes via proton coupled mechanism, no gene assigned. PMID 11192473, 1680649, 11192473. Closed in the default model.
- pravastatin [cytosol] → pravastatin [extracellular]. pravastatin exit into portal blood, no gene assigned. PMID 11192473. Closed in the default model.
- pravastatin [cytosol] ⇌ pravastatin [endoplasmic reticulum]. PVSitr, no gene assigned.
- H+ + 2 NADPH + 2 O2 + pravastatin → 2 H2O + 2 NADP+ + 3'-alpha,5'beta-dihydroxy-pravastatin / 3'-alpha5'beta6'beta-trihydroxy pravastatin in the endoplasmic reticulum. conversion of pravastatin to 3-alpha-5-beta-dihydroxy pravastatin in entercoytes (EC 1.14.13.-), encoded by CYP3A4. PMID 9929499, 1680649, 9804052, 11192473. Closed in the default model.
- 3'-alpha,5'beta-dihydroxy-pravastatin / 3'-alpha5'beta6'beta-trihydroxy pravastatin [endoplasmic reticulum] → 3'-alpha,5'beta-dihydroxy-pravastatin / 3'-alpha5'beta6'beta-trihydroxy pravastatin [cytosol]. 35DHPVSitr, no gene assigned. Closed in the default model.
- 3'-alpha,5'beta-dihydroxy-pravastatin / 3'-alpha5'beta6'beta-trihydroxy pravastatin [cytosol] → 3'-alpha,5'beta-dihydroxy-pravastatin / 3'-alpha5'beta6'beta-trihydroxy pravastatin [extracellular]. 3-alpha-5-beta-dihydroxy pravastatin exit into portal blood, no gene assigned. PMID 11192473. Closed in the default model.
- HCO3- [cytosol] + 3'-alpha,5'beta-dihydroxy-pravastatin / 3'-alpha5'beta6'beta-trihydroxy pravastatin [extracellular] → HCO3- [extracellular] + 3'-alpha,5'beta-dihydroxy-pravastatin / 3'-alpha5'beta6'beta-trihydroxy pravastatin [cytosol]. uptake of 3-alpha-5-beta-dihydroxy pravastatin by hepatocytes, encoded by SLCO1B1 or SLCO2B1. PMID 17177112. Closed in the default model.
- H+ + NADPH + O2 + pravastatin → H2O + NADP+ + 3'-S-hydroxy-pravastatin in the endoplasmic reticulum. oxidation of pravastatin to 3-hydroxy pravastatin in hepatocytes (EC 1.14.13.-, 1.14.13.30), encoded by CYP3A4 or CYP4F2 or CYP4F3. PMID 9929499, 1680649, 9804052, 11192473. Closed in the default model.
- 3'-S-hydroxy-pravastatin [endoplasmic reticulum] → 3'-S-hydroxy-pravastatin [cytosol]. 3HPVSitr, no gene assigned. Closed in the default model.
- ATP [cytosol] + H2O [cytosol] + 3'-S-hydroxy-pravastatin [cytosol] → ADP [cytosol] + H+ [cytosol] + Pi [cytosol] + 3'-S-hydroxy-pravastatin [extracellular]. efflux of 3-S-hydroxy-pravastatin into bile, encoded by ABCC2 or ABCB11 or ABCG2. PMID 16714062, 17177112. Closed in the default model.
- 3'-S-hydroxy-pravastatin [cytosol] → 3'-S-hydroxy-pravastatin [extracellular]. 3-hydroxy pravastatin exit into portal blood, no gene assigned. PMID 11192473. Closed in the default model.
- ATP + CoA + 3'-S-hydroxy-pravastatin → AMP + PPi + 3'-S-hydroxy-pravastatin-CoA in the cytosol. 3HPVSCOAhc, no gene assigned.
- 3'-S-hydroxy-pravastatin-CoA [mitochondria] ⇌ 3'-S-hydroxy-pravastatin-CoA [cytosol]. 3HPVSCOAitm, no gene assigned.
- 3'-S-hydroxy-pravastatin-CoA [cytosol] → 3'-S-hydroxy-pravastatin-CoA [peroxisome]. 3HPVSCOAitx, no gene assigned. Closed in the default model.
- 2 CoA + 2 H2O + 2 NAD+ + O2 + 3'-S-hydroxy-pravastatin-CoA → 2 acetyl-CoA + 2 H+ + 2 H2O2 + 2 NADH + 3'-S-hydroxy-pravastatin-tetranor-CoA in the peroxisome. beta oxidation of 3-S-hydroxy-pravastatin-CoA to tetranor-CoA in hepatocytes, peroxisomes (EC 1.3.3.6, 4.2.1.17, 1.1.1.35, 2.3.1.16), encoded by ACAA1 or EHHADH or HSD17B4 or ACOX1. PMID 1680649. Closed in the default model.
- 3'-S-hydroxy-pravastatin-tetranor-CoA [peroxisome] → 3'-S-hydroxy-pravastatin-tetranor-CoA [cytosol]. 3HPVSTETCOAitx, no gene assigned. Closed in the default model.
- 6 H+ + NADPH + 5 SAH + pravastatin → 2 H2O + NADP+ + 5 SAM + desacyl dehydro-pravastatin in the endoplasmic reticulum. oxidation of pravastatin to desacyl pravastatin in hepatocytes (EC 1.14.13.-), encoded by CYP3A4. PMID 9929499, 1680649, 9804052, 11192474.
- desacyl dehydro-pravastatin [endoplasmic reticulum] ⇌ desacyl dehydro-pravastatin [cytosol]. DSPVSitr, no gene assigned.
- ATP [cytosol] + H2O [cytosol] + desacyl dehydro-pravastatin [cytosol] → ADP [cytosol] + H+ [cytosol] + Pi [cytosol] + desacyl dehydro-pravastatin [extracellular]. efflux of desacyl dehydro-pravastatin into bile, encoded by ABCC2 or ABCB11 or ABCG2. PMID 16714062, 17177112. Closed in the default model.
- desacyl dehydro-pravastatin [cytosol] ⇌ desacyl dehydro-pravastatin [extracellular]. exit of desacyl dehydro-pravastatin into hepatic vein, no gene assigned. PMID 1680649, 11192473, 9804052, 16714062, 18563955.
- UDP-glucuronate + pravastatin → H+ + UDP + pravastatin glucuronide in the endoplasmic reticulum. glucuronidation of pravastatin in hepatocytes, no gene assigned. PMID 1680649, 11950779. Closed in the default model.
- pravastatin glucuronide [endoplasmic reticulum] → pravastatin glucuronide [cytosol]. PVSGLUCitr, no gene assigned. Closed in the default model.
- ATP [cytosol] + H2O [cytosol] + pravastatin glucuronide [cytosol] → ADP [cytosol] + H+ [cytosol] + Pi [cytosol] + pravastatin glucuronide [extracellular]. efflux of pravastatin glucuronide into bile, encoded by ABCC2 or ABCB11 or ABCG2. PMID 16714062, 17177112. Closed in the default model.
- pravastatin glucuronide [cytosol] → pravastatin glucuronide [extracellular]. exit of pravastatin glucuronide into hepatic vein, no gene assigned. PMID 1680649, 11192473, 9804052, 16714062, 18563955. Closed in the default model.
- 2 H+ + 2 NADPH + 2 O2 + pravastatin → H2O2 + 2 NADP+ + triol metabolite of pravastatin in the endoplasmic reticulum. formation of triol metabolite of pravastatin in hepatocytes (EC 1.14.13.-), encoded by CYP3A4. PMID 9929499, 1680649, 9804052, 11192474. Closed in the default model.
- H+ + NADPH + O2 + triol metabolite of pravastatin → 2 H2O + NADP+ + 3-keto-5,6,-dihydroxy-pravastatin in the endoplasmic reticulum. oxidation of triol metabolite to 3-keto-5,6,-dihydroxy-pravastatin in hepatocytes (EC 1.14.13.-), encoded by CYP3A4. PMID 9929499, 1680649, 9804052, 11192474. Closed in the default model.
- 3-keto-5,6,-dihydroxy-pravastatin [endoplasmic reticulum] → 3-keto-5,6,-dihydroxy-pravastatin [cytosol]. 56DHPVSitr, no gene assigned. Closed in the default model.
- ATP [cytosol] + H2O [cytosol] + 3-keto-5,6,-dihydroxy-pravastatin [cytosol] → ADP [cytosol] + H+ [cytosol] + Pi [cytosol] + 3-keto-5,6,-dihydroxy-pravastatin [extracellular]. efflux of 3-keto-5,6,-dihydroxy-pravastatin into bile, encoded by ABCC2 or ABCB11 or ABCG2. PMID 16714062, 17177112. Closed in the default model.
- 3-keto-5,6,-dihydroxy-pravastatin [cytosol] → 3-keto-5,6,-dihydroxy-pravastatin [extracellular]. exit of 3-keto-5,6,-dihydroxy-pravastatin into hepatic vein, no gene assigned. PMID 1680649, 11192473, 9804052, 16714062, 18563955. Closed in the default model.
- triol metabolite of pravastatin [endoplasmic reticulum] → triol metabolite of pravastatin [cytosol]. TRIPVSitr, no gene assigned. Closed in the default model.
- ATP [cytosol] + H2O [cytosol] + triol metabolite of pravastatin [cytosol] → ADP [cytosol] + H+ [cytosol] + Pi [cytosol] + triol metabolite of pravastatin [extracellular]. efflux of triol metabolite of pravastatin into bile, encoded by ABCC2 or ABCB11 or ABCG2. PMID 16714062, 17177112. Closed in the default model.
- triol metabolite of pravastatin [cytosol] → triol metabolite of pravastatin [extracellular]. exit of triol metabolite of pravastatin into hepatic vein, no gene assigned. PMID 1680649, 11192473, 9804052, 16714062, 18563955. Closed in the default model.
- ATP [cytosol] + H2O [cytosol] + pitavastatin [cytosol] → ADP [cytosol] + H+ [cytosol] + Pi [cytosol] + pitavastatin [extracellular]. efflux of pitavastatin by BCRP from the enterocytes into lumen, encoded by ABCG2.
- pitavastatin [cytosol] → pitavastatin [extracellular]. efflux of pitavastatin from enterocytes into portal blood, no gene assigned. PMID 17721009, 17657716, 17086094. Closed in the default model.
- pitavastatin [cytosol] ⇌ pitavastatin [endoplasmic reticulum]. PTVSTitr, no gene assigned.
- 2 UDP-glucuronate + pitavastatin → 2 UDP + pitavastatin-glucuronide in the endoplasmic reticulum. glucuronidation of pitavastatin in hepatocytes (EC 2.4.1.17), encoded by UGT1A6 or UGT2B7 or UGT1A1 or UGT1A3 or UGT1A4. PMID 12519692, 15801541, 11950779. Closed in the default model.
- pitavastatin-glucuronide → 2 glucuronate + pitavastatin-lactone in the endoplasmic reticulum. spontaneous conversion of glucuronide to lactone form of pitavastatin in hepatocytes, no gene assigned. PMID 12519692, 15801541, 11950779. Closed in the default model.
- 2 H2O + pitavastatin-lactone → 2 H+ + pitavastatin in the endoplasmic reticulum. hydrolysis of latone to free acid form of pitavastatin in hepatocytes (EC 3.1.1.2), encoded by PON3. PMID 12519692, 15801541, 11950779. Closed in the default model.
- H+ + NADPH + 2 O2 + pitavastatin → H2O2 + NADP+ + pitavastatin-M13 in the endoplasmic reticulum. oxidation of pitavastatin to pitavastatin-M13 in hepatocytes (EC 1.14.13.-, 1.14.14.1), encoded by CYP2C9 or CYP2C8. PMID 12519692, 10077432. Closed in the default model.
- pitavastatin-M13 [endoplasmic reticulum] → pitavastatin-M13 [cytosol]. PTVSTM13itr, no gene assigned. Closed in the default model.
- pitavastatin-M13 [cytosol] → pitavastatin-M13 [extracellular]. PTVSTM13te, no gene assigned. Closed in the default model.
- O2 + pitavastatin → 2 H2O + pitavastatin-M3 in the endoplasmic reticulum. oxidation of pitavastatin to pitavastatin-M3 in hepatocytes (EC 1.14.13.-), encoded by CYP3A4. PMID 12519692, 10077432.
- pitavastatin-M3 [cytosol] ⇌ pitavastatin-M3 [endoplasmic reticulum]. PTVSTM3itr, no gene assigned.
- pitavastatin-lactone [endoplasmic reticulum] → pitavastatin-lactone [cytosol]. PTVSTLACitr, no gene assigned. Closed in the default model.
- pitavastatin-lactone [cytosol] → pitavastatin-lactone [extracellular]. exit of pravastatin-lactone into hepatic vein, no gene assigned. PMID 12519692, 22356292. Closed in the default model.
- ATP [cytosol] + H2O [cytosol] + cerivastatin [cytosol] → ADP [cytosol] + H+ [cytosol] + Pi [cytosol] + cerivastatin [extracellular]. efflux of cerivastatin by P-gp or BCRP from the enterocytes into lumen (EC 3.6.3.44), encoded by ABCB1 or ABCG2. PMID 20103563.
- ATP [cytosol] + H2O [cytosol] + cerivastatin [extracellular] → ADP [cytosol] + H+ [cytosol] + Pi [cytosol] + cerivastatin [cytosol]. cerivastatin uptake by hepatocytes by active transport, no gene assigned. PMID 10976657. Closed in the default model.
- cerivastatin [cytosol] → cerivastatin [endoplasmic reticulum]. CRVSitr, no gene assigned. Closed in the default model.
- 2 H+ + NADPH + O2 + SAH + cerivastatin → H2O2 + NADP+ + SAM + cerivastatin-M1 in the endoplasmic reticulum. demethylation of cerivastatin to M1 in hepatocytes (EC 1.14.14.1, 1.14.13.-), encoded by CYP2C8 or CYP3A4. PMID 12433802, 9172950, 10976657, 20739906, 9804052, 11129127. Closed in the default model.
- H+ + NADPH + O2 + cerivastatin-M1 → H2O + NADP+ + cerivastatin-M24 in the endoplasmic reticulum. hydroxylation of cerivastatin-M1 to M24 in hepatocytes (EC 1.14.14.1, 1.14.13.-), encoded by CYP2C8 or CYP3A4. PMID 10976657, 12433802, 9172950, 10976657, 20739906, 9804052, 11129127. Closed in the default model.
- cerivastatin-M24 [endoplasmic reticulum] → cerivastatin-M24 [cytosol]. CRVSM24itr, no gene assigned. Closed in the default model.
- ATP [cytosol] + H2O [cytosol] + cerivastatin-M24 [cytosol] → ADP [cytosol] + H+ [cytosol] + Pi [cytosol] + cerivastatin-M24 [extracellular]. efflux of cerivastatin-M24 into bile, encoded by ABCG2.
- cerivastatin-M24 [cytosol] ⇌ cerivastatin-M24 [extracellular]. exit of cerivastatin-M24 into hepatic vein, no gene assigned. PMID 10976657.
- UDP-glucuronate + cerivastatin-M1 → H+ + UDP + cerivastatin-M1-glucuronide in the endoplasmic reticulum. glucuronidation of cerivastatin-M1 (EC 2.4.1.17), encoded by UGT1A1 or UGT1A3. PMID 9172950, 11950779, 15801541.
- H2O + cerivastatin-M1-glucuronide → glucuronate + cerivastatin-M1 in the endoplasmic reticulum. beta-glucuronidase of cerivastatin-M1-glucuronide to M1 form (EC 3.2.1.31), encoded by GUSB. PMID 9172950, 11950779, 15801541.
- SAM + cerivastatin-M1-glucuronide → glucuronate + H+ + SAH + cerivastatin-M22 in the endoplasmic reticulum. spontaneous conversion of glucuronide to cerivastatin-M22 in hepatocytes, no gene assigned. PMID 9172950, 11950779, 15801541. Closed in the default model.
- cerivastatin-M22 [endoplasmic reticulum] → cerivastatin-M22 [cytosol]. CRVSM22itr, no gene assigned. Closed in the default model.
- H+ + H2O + SAH + cerivastatin-M22 → SAM + cerivastatin-M1 in the cytosol. de-lactonization of cerivastatin-M22 to cerivastatin-M1 in hepatocytes, no gene assigned. PMID 9172950, 11950779, 15801541. Closed in the default model.
- cerivastatin-M1 [cytosol] ⇌ cerivastatin-M1 [extracellular]. exit of cerivastatin-M1 into hepatic vein, no gene assigned. PMID 10976657.
- ATP [cytosol] + H2O [cytosol] + cerivastatin-M1 [cytosol] → ADP [cytosol] + H+ [cytosol] + Pi [cytosol] + cerivastatin-M1 [extracellular]. efflux of cerivastatin-M1 into bile, encoded by ABCG2.
- H+ + NADPH + O2 + cerivastatin → H2O + NADP+ + cerivastatin-M23 in the endoplasmic reticulum. hydroxylation of cerivastatin to M23 in hepatocytes (EC 1.14.14.1), encoded by CYP2C8. PMID 12433802, 9172950, 10976657, 20739906, 9804052, 11129127. Closed in the default model.
- 2 H+ + NADPH + O2 + SAH + cerivastatin-M23 → H2O2 + NADP+ + SAM + cerivastatin-M24 in the endoplasmic reticulum. demethylation of cerivastatin-M23 to M24 in hepatocytes (EC 1.14.14.1, 1.14.13.-), encoded by CYP2C8 or CYP3A4. PMID 10976657, 12433802, 9172950, 10976657, 20739906, 9804052, 11129127. Closed in the default model.
- UDP-glucuronate + cerivastatin-M23 → H+ + UDP + cerivastatin-M23-glucuronide in the endoplasmic reticulum. glucuronidation of cerivastatin-M23 (EC 2.4.1.17), encoded by UGT1A1 or UGT1A3. PMID 9172950, 11950779, 15801541.
- H2O + cerivastatin-M23-glucuronide → glucuronate + cerivastatin-M23 in the endoplasmic reticulum. beta-glucuronidase of cerivastatin-M23-glucuronide to M23 form (EC 3.2.1.31), encoded by GUSB. PMID 9172950, 11950779, 15801541.
- SAM + cerivastatin-M23-glucuronide → glucuronate + H+ + SAH + cerivastatin-M31 in the endoplasmic reticulum. spontaneous conversion of glucuronide to cerivastatin-M31 in hepatocytes, no gene assigned. PMID 9172950, 11950779, 15801541. Closed in the default model.
- cerivastatin [extracellular] → cerivastatin [cytosol]. cerivastatin uptake by enterocytes, no gene assigned. PMID 10976657. Closed in the default model.
- H2O + atorvastatin-lactone → H+ + atorvastatin-acid in the cytosol. conversion of lactone to acid form of atorvastatin in hepatocytes (EC 3.1.1.2), encoded by PON3. PMID 11038166, 14531725, 11950779. Closed in the default model.
- ATP [cytosol] + H2O [cytosol] + atorvastatin-acid [cytosol] → ADP [cytosol] + H+ [cytosol] + Pi [cytosol] + atorvastatin-acid [extracellular]. efflux of atorvastatin acid by P-gp from the enterocytes into lumen (EC 3.6.3.44), encoded by ABCB1. PMID 10751037, 15616150.
- H+ [extracellular] + atorvastatin-acid [extracellular] → H+ [cytosol] + atorvastatin-acid [cytosol]. uptake of atorvastatin by enterocytes by MCT1, encoded by SLC16A1. PMID 10751037, 14695265, 9639576. Closed in the default model.
- ATP + atorvastatin-acid → AMP + PPi + atorvastatin-lactone in the cytosol. lactonization of atorvastatin in hepatocytes, no gene assigned. PMID 11038166, 14531725, 11950779. Closed in the default model.
- ATP [cytosol] + H2O [cytosol] + atorvastatin-lactone [cytosol] → ADP [cytosol] + H+ [cytosol] + Pi [cytosol] + atorvastatin-lactone [extracellular]. efflux of atorvastatin lactone by P-gp from the enterocytes into lumen (EC 3.6.3.44), encoded by ABCB1. PMID 15616150.
- atorvastatin-lactone [extracellular] → atorvastatin-lactone [cytosol]. passive diffusion of atorvastatin lactone into hepatocytes, no gene assigned. PMID 21710988, 14531725. Closed in the default model.
- atorvastatin-lactone [cytosol] → atorvastatin-lactone [endoplasmic reticulum]. ATVLACitr, no gene assigned. Closed in the default model.
- H+ + NADPH + O2 + atorvastatin-lactone → H2O + NADP+ + 2-hydroxy-atorvastatin-lactone / ortho-hydroxy-atorvastatin lactone in the endoplasmic reticulum. oxidation of atorvastatin lactone to 2-hydroxy-atorvastatin-lactone in hepatocytes (EC 1.14.13.-, 1.14.14.1), encoded by CYP3A5 or CYP3A4. PMID 14531725, 9804052, 12036392, 15998357, 16388406, 18720283. Closed in the default model.
- UDP-glucuronate + 2-hydroxy-atorvastatin-lactone / ortho-hydroxy-atorvastatin lactone → H+ + UDP + 2-hydroxy-atorvastatin-lactone-glucuronide in the endoplasmic reticulum. glucuronidation of 2-hydroxy-atorvastatin-lactone in hepatocytes (EC 2.4.1.17), encoded by UGT1A3 or UGT1A4. PMID 17470524, 16258024. Closed in the default model.
- 2-hydroxy-atorvastatin-lactone-glucuronide [endoplasmic reticulum] → 2-hydroxy-atorvastatin-lactone-glucuronide [cytosol]. 2HATVLACGLUCitr, no gene assigned. Closed in the default model.
- ATP [cytosol] + H2O [cytosol] + 2-hydroxy-atorvastatin-lactone-glucuronide [cytosol] → ADP [cytosol] + H+ [cytosol] + Pi [cytosol] + 2-hydroxy-atorvastatin-lactone-glucuronide [extracellular]. efflux of 2-hydroxy-atorvastatin-lactone-glucuronide into bile, encoded by ABCC2 or ABCB1. PMID 17470524, 16258024. Closed in the default model.
- H+ + NADPH + O2 + atorvastatin-lactone → H2O + NADP+ + 4-hydroxy-atorvastatin-lactone / para-hydroxy-atorvastatin lactone in the endoplasmic reticulum. oxidation of atorvastatin lactone to 4-hydroxy-atorvastatin-lactone in hepatocytes (EC 1.14.13.-, 1.14.14.1), encoded by CYP3A5 or CYP3A4. PMID 14531725, 9804052, 12036392, 15998357, 16388406, 18720283. Closed in the default model.
- 4-hydroxy-atorvastatin-lactone / para-hydroxy-atorvastatin lactone [endoplasmic reticulum] → 4-hydroxy-atorvastatin-lactone / para-hydroxy-atorvastatin lactone [cytosol]. 4HATVLACitr, no gene assigned. Closed in the default model.
- H2O + 4-hydroxy-atorvastatin-lactone / para-hydroxy-atorvastatin lactone → H+ + 4-hydroxy-atorvastatin-acid / para-hydroxy-atorvastatin acid in the cytosol. conversion of 4-hydroxy-atorvastatin-lactone to its acid form in hepatocytes (EC 3.1.1.2), encoded by PON3. PMID 11038166, 14531725, 11950779. Closed in the default model.
- ATP [cytosol] + H2O [cytosol] + 4-hydroxy-atorvastatin-acid / para-hydroxy-atorvastatin acid [cytosol] → ADP [cytosol] + H+ [cytosol] + Pi [cytosol] + 4-hydroxy-atorvastatin-acid / para-hydroxy-atorvastatin acid [extracellular]. efflux of 4-hydroxy-atorvastatin-acid into bile, encoded by ABCC2 or ABCB1. PMID 17470524, 16258024. Closed in the default model.
- HCO3- [cytosol] + 4-hydroxy-atorvastatin-acid / para-hydroxy-atorvastatin acid [extracellular] → HCO3- [extracellular] + 4-hydroxy-atorvastatin-acid / para-hydroxy-atorvastatin acid [cytosol]. uptake of 4-hydroxy-atorvastatin-acid into hepatocytes, encoded by SLCO1B1 or SLCO2B1. Closed in the default model.
- 4-hydroxy-atorvastatin-acid / para-hydroxy-atorvastatin acid [cytosol] → 4-hydroxy-atorvastatin-acid / para-hydroxy-atorvastatin acid [extracellular]. efflux of 4-hydroxy-atorvastatin-acid into portal blood, no gene assigned. PMID 14531725, 9804052, 12036392, 18720283. Closed in the default model.
- ATP + 4-hydroxy-atorvastatin-acid / para-hydroxy-atorvastatin acid → AMP + PPi + 4-hydroxy-atorvastatin-lactone / para-hydroxy-atorvastatin lactone in the cytosol. conversion of 4-hydroxy-atorvastatin-lactone to its acid form in hepatocytes, no gene assigned. PMID 11038166, 14531725, 11950779. Closed in the default model.
- ATP [cytosol] + H2O [cytosol] + 4-hydroxy-atorvastatin-lactone / para-hydroxy-atorvastatin lactone [cytosol] → ADP [cytosol] + H+ [cytosol] + Pi [cytosol] + 4-hydroxy-atorvastatin-lactone / para-hydroxy-atorvastatin lactone [extracellular]. efflux of 4-hydroxy-atorvastatin-lactone into bile, encoded by ABCC2 or ABCB1. PMID 17470524, 16258024. Closed in the default model.
- HCO3- [cytosol] + 4-hydroxy-atorvastatin-lactone / para-hydroxy-atorvastatin lactone [extracellular] → HCO3- [extracellular] + 4-hydroxy-atorvastatin-lactone / para-hydroxy-atorvastatin lactone [cytosol]. uptake of 4-hydroxy-atorvastatin-lactone into hepatocytes, encoded by SLCO1B1 or SLCO2B1. Closed in the default model.
- 4-hydroxy-atorvastatin-lactone / para-hydroxy-atorvastatin lactone [cytosol] → 4-hydroxy-atorvastatin-lactone / para-hydroxy-atorvastatin lactone [extracellular]. efflux of 4-hydroxy-atorvastatin-lactone into portal blood, no gene assigned. PMID 14531725, 9804052, 12036392, 18720283. Closed in the default model.
- UDP-glucuronate + atorvastatin-lactone → H+ + UDP + atorvastatin-lactone-ether-glucuronide / G3 in the endoplasmic reticulum. glucuronidation of atorvastatin lactone to atorvastain lactone ether glucuronide (G3) in hepatocytes (EC 2.4.1.17), encoded by UGT2B7 or UGT1A1 or UGT1A8 or UGT1A3 or UGT1A4. PMID 17470524. Closed in the default model.
- H2O + atorvastatin-lactone-ether-glucuronide / G3 → glucuronate + atorvastatin-lactone in the endoplasmic reticulum. spontaneous conversion of atorvastain lactone ether glucuronide (G3) to atorvastatin-lactone in hepatocytes, no gene assigned. PMID 17470524. Closed in the default model.
- atorvastatin-acid [cytosol] → atorvastatin-acid [endoplasmic reticulum]. ATVACIDitr, no gene assigned. Closed in the default model.
- H+ + NADPH + O2 + atorvastatin-acid → H2O + NADP+ + 2-hydroxy-atorvastatin-acid / ortho-hydroxy-atorvastatin acid in the endoplasmic reticulum. oxidation of atorvastatin acid to 2-hydroxy-atorvastatin-acid in hepatocytes (EC 1.14.13.-, 1.14.14.1), encoded by CYP3A5 or CYP2C8 or CYP3A4. PMID 14531725, 9804052, 12036392, 15998357, 16388406, 18720283. Closed in the default model.
- UDP-glucuronate + 2-hydroxy-atorvastatin-acid / ortho-hydroxy-atorvastatin acid → UDP + 2-hydroxy-atorvastatin-acyl-glucuronide in the endoplasmic reticulum. glucuronidation of 2-hydroxy-atorvastatin-acid in hepatocytes (EC 2.4.1.17), encoded by UGT1A3 or UGT1A4. PMID 17470524, 16258024. Closed in the default model.
- 2-hydroxy-atorvastatin-acyl-glucuronide [endoplasmic reticulum] → 2-hydroxy-atorvastatin-acyl-glucuronide [cytosol]. 2HATVACIDGLUCitr, no gene assigned. Closed in the default model.
- ATP [cytosol] + H2O [cytosol] + 2-hydroxy-atorvastatin-acyl-glucuronide [cytosol] → ADP [cytosol] + H+ [cytosol] + Pi [cytosol] + 2-hydroxy-atorvastatin-acyl-glucuronide [extracellular]. efflux of 2-hydroxy-atorvastatin-acyl-glucuronide into bile, encoded by ABCC2 or ABCB1. PMID 17470524, 16258024. Closed in the default model.
- 2-hydroxy-atorvastatin-acid / ortho-hydroxy-atorvastatin acid [endoplasmic reticulum] → 2-hydroxy-atorvastatin-acid / ortho-hydroxy-atorvastatin acid [cytosol]. 2HATVACIDitr, no gene assigned. Closed in the default model.
- ATP + 2-hydroxy-atorvastatin-acid / ortho-hydroxy-atorvastatin acid → AMP + PPi + 2-hydroxy-atorvastatin-lactone / ortho-hydroxy-atorvastatin lactone in the cytosol. conversion of 2-hydroxy-atorvastatin-acid to its lactone form in hepatocytes, no gene assigned. PMID 11038166, 14531725, 11950779. Closed in the default model.
- H2O + 2-hydroxy-atorvastatin-lactone / ortho-hydroxy-atorvastatin lactone → H+ + 2-hydroxy-atorvastatin-acid / ortho-hydroxy-atorvastatin acid in the cytosol. conversion of 2-hydroxy-atorvastatin-lactone to its acid form in hepatocytes (EC 3.1.1.2), encoded by PON3. PMID 11038166, 14531725, 11950779. Closed in the default model.
- ATP [cytosol] + H2O [cytosol] + 2-hydroxy-atorvastatin-acid / ortho-hydroxy-atorvastatin acid [cytosol] → ADP [cytosol] + H+ [cytosol] + Pi [cytosol] + 2-hydroxy-atorvastatin-acid / ortho-hydroxy-atorvastatin acid [extracellular]. efflux of 2-hydroxy-atorvastatin-acid into bile, encoded by ABCC2 or ABCB1. PMID 17470524, 16258024. Closed in the default model.
- HCO3- [cytosol] + 2-hydroxy-atorvastatin-acid / ortho-hydroxy-atorvastatin acid [extracellular] → HCO3- [extracellular] + 2-hydroxy-atorvastatin-acid / ortho-hydroxy-atorvastatin acid [cytosol]. uptake of 2-hydroxy-atorvastatin-acid into hepatocytes, encoded by SLCO1B1 or SLCO2B1. Closed in the default model.
- 2-hydroxy-atorvastatin-acid / ortho-hydroxy-atorvastatin acid [cytosol] → 2-hydroxy-atorvastatin-acid / ortho-hydroxy-atorvastatin acid [extracellular]. efflux of 2-hydroxy-atorvastatin-acid into portal blood, no gene assigned. PMID 14531725, 9804052, 12036392, 18720283. Closed in the default model.
- ATP [cytosol] + H2O [cytosol] + 2-hydroxy-atorvastatin-lactone / ortho-hydroxy-atorvastatin lactone [cytosol] → ADP [cytosol] + H+ [cytosol] + Pi [cytosol] + 2-hydroxy-atorvastatin-lactone / ortho-hydroxy-atorvastatin lactone [extracellular]. efflux of 2-hydroxy-atorvastatin-lactone into bile, encoded by ABCC2 or ABCB1. PMID 17470524, 16258024. Closed in the default model.
- HCO3- [cytosol] + 2-hydroxy-atorvastatin-lactone / ortho-hydroxy-atorvastatin lactone [extracellular] → HCO3- [extracellular] + 2-hydroxy-atorvastatin-lactone / ortho-hydroxy-atorvastatin lactone [cytosol]. uptake of 2-hydroxy-atorvastatin-lactone into hepatocytes, encoded by SLCO1B1 or SLCO2B1. Closed in the default model.
- 2-hydroxy-atorvastatin-lactone / ortho-hydroxy-atorvastatin lactone [cytosol] → 2-hydroxy-atorvastatin-lactone / ortho-hydroxy-atorvastatin lactone [extracellular]. efflux of 2-hydroxy-atorvastatin-lactone into portal blood, no gene assigned. PMID 14531725, 9804052, 12036392, 18720283. Closed in the default model.
- H+ + NADPH + O2 + atorvastatin-acid → H2O + NADP+ + 4-hydroxy-atorvastatin-acid / para-hydroxy-atorvastatin acid in the endoplasmic reticulum. oxidation of atorvastatin acid to 4-hydroxy-atorvastatin-acid in hepatocytes (EC 1.14.13.-, 1.14.14.1), encoded by CYP3A5 or CYP2C8 or CYP3A4. PMID 14531725, 9804052, 12036392, 15998357, 16388406, 18720283. Closed in the default model.
- 4-hydroxy-atorvastatin-acid / para-hydroxy-atorvastatin acid [endoplasmic reticulum] → 4-hydroxy-atorvastatin-acid / para-hydroxy-atorvastatin acid [cytosol]. 4HATVACIDitr, no gene assigned. Closed in the default model.
- UDP-glucuronate + atorvastatin-acid → UDP + atorvastatin-acyl-glucuronide / G2 in the endoplasmic reticulum. glucuronidation of atorvastatin to atorvastatin acyl glucuronide (G2) in hepatocytes (EC 2.4.1.17), encoded by UGT2B7 or UGT1A1 or UGT1A8 or UGT1A3 or UGT1A4. PMID 17470524. Closed in the default model.
- atorvastatin-acyl-glucuronide / G2 → glucuronate + atorvastatin-lactone in the endoplasmic reticulum. spontaneous conversion of glucuronide (G2) to lactone form of atorvastatin, no gene assigned. PMID 17470524. Closed in the default model.